Alanine and Aspartate Metabolism in Homo sapiens
Subsystem of T_47D_Zielinski_2017_core (PhysiCelldFBA/dfba_sbml_models), a genome-scale metabolic model of Homo sapiens. It holds 5 reactions and 6 genes.
The model file names no subsystems; reactions are grouped by the subsystem or pathway that their identifiers have in BiGG, VMH, KEGG or MetaCyc, so a group may be only a fragment of its pathway.

1. L-alanine transaminase, EC 2.6.1.2
   2-Oxoglutarate + L-Alanine ⇌ L-Glutamate + Pyruvate  (cytosol)
   Genes: GPT or GPT2

2. aspartate transaminase, EC 2.6.1.1
   2-Oxoglutarate + L-Aspartate ⇌ L-Glutamate + Oxaloacetate  (cytosol)
   Genes: GOT1

3. L-asparaginase (mitochondrial), EC 3.5.1.1, 3.5.1.38, 3.5.5.4
   L-Asparagine + H2O → L-Aspartate + Ammonium  (mitochondrion)
   Genes: ASRGL1

4. aspartate transaminase, EC 2.6.1.1
   2-Oxoglutarate + L-Aspartate ⇌ L-Glutamate + Oxaloacetate  (mitochondrion)
   Genes: GOT2

5. asparagine synthase (glutamine-hydrolysing), EC 6.3.5.4
   L-Aspartate + ATP + L-Glutamine + H2O → AMP + L-Asparagine + L-Glutamate + H+ + Diphosphate  (cytosol)
   Genes: ASNS or ASNS or ASNS